Urea cycle in Streptococcus sanguinis SK330
Subsystem of AGORA2 Streptococcus sanguinis SK330, a genome-scale metabolic model of Streptococcus sanguinis SK330, version 2.01. It holds 8 reactions and 9 genes.

1. N-acetylglutamate synthase, EC 2.3.1.1
   Acetyl-CoA + L-glutamate → N-acetyl-L-glutamate(2-) + Coenzyme A + proton  (cytosol)
   Genes: 888813.3.1041_19_1.peg or 888813.3.1041_19_1.peg

2. Acetylornithine deacetylase, reversible, EC 3.5.1.14, 3.5.1.16
   N(2)-acetyl-L-ornithine + Water ⇌ Acetate + Ornithine  (cytosol)
   Genes: 888813.3.1039_8.peg

3. Glycine Amidinotransferase, Cytosolic, EC 2.1.4.1
   L-arginine + Glycine ⇌ guanidinoacetic acid + Ornithine  (cytosol)
   Genes: HMPREF9386_RS01985 or WP_032908308.1 or HMPREF9386_RS04370

4. ornithine carbamoyltransferase, EC 2.1.3.3
   Carbamoyl phosphate + Ornithine ⇌ L-citrulline + proton + hydrogenphosphate  (cytosol)
   Genes: 888813.3.1058_21.peg

5. Ornithine Decarboxylase, EC 4.1.1.17
   proton + Ornithine → Carbon dioxide + Putrescine  (cytosol)
   Genes: HMPREF9386_RS11275 or WP_002914544.1

6. Spermidine Synthase, EC 2.5.1.16
   S-Adenosylmethioninamine + Putrescine → 5-Methylthioadenosine + proton + Spermidine  (cytosol)

7. N-acetyl-g-glutamyl-phosphate reductase, EC 1.2.1.38
   2-acetamido-5-oxopentanoate + Nicotinamide adenine dinucleotide phosphate + hydrogenphosphate ⇌ N-acetyl-L-gamma-glutamyl phosphate(3-) + proton + Nicotinamide adenine dinucleotide phosphate - reduced  (cytosol)
   Genes: 888813.3.1040_5.peg

8. L-Glutamate 5-Semialdehyde Dehydratase (Spontaneous)
   L-Glutamate 5-semialdehyde → 1-Pyrroline-5-carboxylate + Water + proton  (cytosol)

Genes: 888813.3.1041_19_1.peg, 888813.3.1039_8.peg, 888813.3.1040_5.peg, HMPREF9386_RS01985, WP_032908308.1, HMPREF9386_RS04370, 888813.3.1058_21.peg, HMPREF9386_RS11275, WP_002914544.1